One subsystem of AGORA2 Treponema vincentii ATCC 35580, a genome-scale metabolic model of Treponema vincentii ATCC 35580, version 2.01: 288 reactions (part 1 of 2).

1. meso-2,6-Diaminoheptanedioate diffusion extracellular to periplasm
   meso-2,6-Diaminoheptanedioate [extracellular space] <-> meso-2,6-Diaminoheptanedioate [periplasm]

2. M-diaminopimelic acid ABC transport, periplasmatic
   meso-2,6-Diaminoheptanedioate [periplasm] + ATP [cytosol] + H2O [cytosol] -> meso-2,6-Diaminoheptanedioate [cytosol] + ADP [cytosol] + H+ [cytosol] + phosphate [cytosol]

3. 2-Demethylmenaquinone 8 diffusion extracellular to periplasm
   2-Demethylmenaquinone 8 [extracellular space] <-> 2-Demethylmenaquinone 8 [periplasm]

4. 2-Demethylmenaquinone 8 uptake via ABC transporter, periplasmatic
   2-Demethylmenaquinone 8 [periplasm] + ATP [cytosol] + H2O [cytosol] -> 2-Demethylmenaquinone 8 [cytosol] + ADP [cytosol] + H+ [cytosol] + phosphate [cytosol]

5. 4-hydroxybenzoate diffusion extracellular to periplasm
   4-hydroxybenzoate [extracellular space] <-> 4-hydroxybenzoate [periplasm]

6. 4-Hydroxybenzoate transport via proton symport, periplasmatic
   4-hydroxybenzoate [periplasm] + H+ [periplasm] <-> 4-hydroxybenzoate [cytosol] + H+ [cytosol]

7. 7-Aminoclonazepam diffusion extracellular to periplasm
   7-Aminoclonazepam [extracellular space] <-> 7-Aminoclonazepam [periplasm]

8. 7-Aminoclonazepam transport, reversible, hypothetical reaction, periplasmatic
   7-Aminoclonazepam [periplasm] <-> 7-Aminoclonazepam [cytosol]

9. acetaldehyde diffusion extracellular to periplasm
   Acetaldehyde [extracellular space] <-> Acetaldehyde [periplasm]

10. Acetaldehyde Reversible Transport, periplasmatic
   Acetaldehyde [periplasm] <-> Acetaldehyde [cytosol]

11. N-acetyl-D-glucosamine diffusion extracellular to periplasm
   N-acetyl-D-glucosamine [extracellular space] <-> N-acetyl-D-glucosamine [periplasm]

12. N-Acetyl-D-glucosamine transport via PEP:Pyr PTS, periplasmatic
   N-acetyl-D-glucosamine [periplasm] + Phosphoenolpyruvate [cytosol] -> N-acetyl-D-glucosamine 6-phosphate(2-) [cytosol] + Pyruvate [cytosol]

13. Transport of Pyruvate Reversible via Proton Symport, periplasmatic
   H+ [periplasm] + Pyruvate [periplasm] <-> H+ [cytosol] + Pyruvate [cytosol]

14. acetate diffusion extracellular to periplasm
   Acetate [extracellular space] <-> Acetate [periplasm]

15. acetate transporter, periplasmatic
   Acetate [periplasm] <-> Acetate [cytosol]

16. Adenine diffusion extracellular to periplasm
   Adenine [extracellular space] <-> Adenine [periplasm]

17. adenine transport in via proton symport, reversible, periplasmatic
   Adenine [periplasm] + H+ [periplasm] <-> Adenine [cytosol] + H+ [cytosol]

18. Adenosylcobalamin diffusion extracellular to periplasm
   Adenosylcobalamin [extracellular space] <-> Adenosylcobalamin [periplasm]

19. Adenosylcobalamin transport via ABC system, periplasmatic
   Adenosylcobalamin [periplasm] + ATP [cytosol] + H2O [cytosol] -> Adenosylcobalamin [cytosol] + ADP [cytosol] + H+ [cytosol] + phosphate [cytosol]

20. L-alanyl-L-aspartate diffusion extracellular to periplasm
   L-alanyl-L-aspartate [extracellular space] <-> L-alanyl-L-aspartate [periplasm]

21. L-alanyl-L-aspartate transport via ABC system, periplasmatic
   L-alanyl-L-aspartate [periplasm] + ATP [cytosol] + H2O [cytosol] -> ADP [cytosol] + L-alanyl-L-aspartate [cytosol] + H+ [cytosol] + phosphate [cytosol]

22. L-alanyl-L-glutamine diffusion extracellular to periplasm
   L-alanyl-L-glutamine [extracellular space] <-> L-alanyl-L-glutamine [periplasm]

23. L-alanyl-L-glutamine transport via ABC system, periplasmatic
   L-alanyl-L-glutamine [periplasm] + ATP [cytosol] + H2O [cytosol] -> ADP [cytosol] + L-alanyl-L-glutamine [cytosol] + H+ [cytosol] + phosphate [cytosol]

24. L-alanyl-L-glutamate diffusion extracellular to periplasm
   L-alanyl-L-glutamate [extracellular space] <-> L-alanyl-L-glutamate [periplasm]

25. L-alanyl-L-glutamate transport via ABC system, periplasmatic
   L-alanyl-L-glutamate [periplasm] + ATP [cytosol] + H2O [cytosol] -> ADP [cytosol] + L-alanyl-L-glutamate [cytosol] + H+ [cytosol] + phosphate [cytosol]

26. L-alanylglycine diffusion extracellular to periplasm
   L-alanylglycine [extracellular space] <-> L-alanylglycine [periplasm]

27. L-alanylglycine transport via ABC system, periplasmatic
   L-alanylglycine [periplasm] + ATP [cytosol] + H2O [cytosol] -> ADP [cytosol] + L-alanylglycine [cytosol] + H+ [cytosol] + phosphate [cytosol]

28. L-alanyl-L-histidine diffusion extracellular to periplasm
   L-alanyl-L-histidine [extracellular space] <-> L-alanyl-L-histidine [periplasm]

29. L-alanyl-L-histidine transport via ABC system, periplasmatic
   L-alanyl-L-histidine [periplasm] + ATP [cytosol] + H2O [cytosol] -> ADP [cytosol] + L-alanyl-L-histidine [cytosol] + H+ [cytosol] + phosphate [cytosol]

30. L-alanyl-L-leucine diffusion extracellular to periplasm
   L-alanyl-L-leucine [extracellular space] <-> L-alanyl-L-leucine [periplasm]

31. L-alanyl-L-leucine transport via ABC system, periplasmatic
   L-alanyl-L-leucine [periplasm] + ATP [cytosol] + H2O [cytosol] -> ADP [cytosol] + L-alanyl-L-leucine [cytosol] + H+ [cytosol] + phosphate [cytosol]

32. L-alanyl-L-threonine diffusion extracellular to periplasm
   L-alanyl-L-threonine [extracellular space] <-> L-alanyl-L-threonine [periplasm]

33. L-alanyl-L-threonine transport via ABC system, periplasmatic
   L-alanyl-L-threonine [periplasm] + ATP [cytosol] + H2O [cytosol] -> ADP [cytosol] + L-alanyl-L-threonine [cytosol] + H+ [cytosol] + phosphate [cytosol]

34. L-alanine diffusion extracellular to periplasm
   L-alanine [extracellular space] <-> L-alanine [periplasm]

35. L-Alanine Reversible Transport via Proton Symport, periplasmatic
   L-alanine [periplasm] + H+ [periplasm] <-> L-alanine [cytosol] + H+ [cytosol]

36. Alanine-Sodium symporter, periplasmatic
   L-alanine [periplasm] + Sodium [periplasm] <-> L-alanine [cytosol] + Sodium [cytosol]

37. 7-Amino Nitrozepam diffusion extracellular to periplasm
   7-Amino Nitrozepam [extracellular space] <-> 7-Amino Nitrozepam [periplasm]

38. 7-Amino Nitrozepam transport, reversible, hypothetical reaction, periplasmatic
   7-Amino Nitrozepam [periplasm] <-> 7-Amino Nitrozepam [cytosol]

39. D-Arabinose diffusion extracellular to periplasm
   D-Arabinose [extracellular space] <-> D-Arabinose [periplasm]

40. D-Arabinose transport via proton symport, periplasmatic
   D-Arabinose [periplasm] + H+ [periplasm] <-> D-Arabinose [cytosol] + H+ [cytosol]

41. L-arabinose diffusion extracellular to periplasm
   L-arabinose [extracellular space] <-> L-arabinose [periplasm]

42. L-arabinose transport via ABC system, periplasmatic, EC 3.6.3.17
   L-arabinose [periplasm] + ATP [cytosol] + H2O [cytosol] -> ADP [cytosol] + L-arabinose [cytosol] + H+ [cytosol] + phosphate [cytosol]

43. Arbutin diffusion extracellular to periplasm
   Arbutin [extracellular space] <-> Arbutin [periplasm]

44. arbutin transport via PEP:Pyr PTS, periplasmatic
   Arbutin [periplasm] + Phosphoenolpyruvate [cytosol] -> Arbutin 6-phosphate [cytosol] + Pyruvate [cytosol]

45. L-arginine diffusion extracellular to periplasm
   L-arginine [extracellular space] <-> L-arginine [periplasm]

46. L arginine transport in via proton symport, periplasmatic
   L-arginine [periplasm] + H+ [periplasm] -> L-arginine [cytosol] + H+ [cytosol]

47. Y+Lat2 Utilized Transport, periplasmatic
   L-arginine [periplasm] + Ornithine [cytosol] <-> L-arginine [cytosol] + Ornithine [periplasm]

48. Ornithine diffusion extracellular to periplasm
   Ornithine [extracellular space] <-> Ornithine [periplasm]

49. Arsenobetaine diffusion extracellular to periplasm
   Arsenobetaine [extracellular space] <-> Arsenobetaine [periplasm]

50. arsenobetaine transport in via proton symport, periplasmatic
   Arsenobetaine [periplasm] + H+ [periplasm] <-> Arsenobetaine [cytosol] + H+ [cytosol]

51. L-asparagine diffusion extracellular to periplasm
   L-asparagine [extracellular space] <-> L-asparagine [periplasm]

52. L-asparagine reversible transport via proton symport, periplasmatic
   L-asparagine [periplasm] + H+ [periplasm] <-> L-asparagine [cytosol] + H+ [cytosol]

53. Biotin diffusion extracellular to periplasm
   Biotin [extracellular space] <-> Biotin [periplasm]

54. Biotin transport via ABC system, periplasmatic
   ATP [cytosol] + Biotin [periplasm] + H2O [cytosol] -> ADP [cytosol] + Biotin [cytosol] + H+ [cytosol] + phosphate [cytosol]

55. butanol diffusion extracellular to periplasm
   butanol [extracellular space] <-> butanol [periplasm]

56. Butanol transport via proton symport, reversible, periplasmatic
   butanol [periplasm] + H+ [periplasm] <-> butanol [cytosol] + H+ [cytosol]

57. butyrate diffusion extracellular to periplasm
   Butyrate [extracellular space] <-> Butyrate [periplasm]

58. Butyrate Transport via Proton Symport, Reversible, periplasmatic
   Butyrate [periplasm] + H+ [periplasm] <-> Butyrate [cytosol] + H+ [cytosol]

59. calcium(2+) diffusion extracellular to periplasm, EC 3.6.3.8
   calcium(2+) [extracellular space] <-> calcium(2+) [periplasm]

60. citrate-ca2[c]:H+ symporter, periplasmatic
   calcium(2+) [periplasm] + Citrate [periplasm] + H+ [periplasm] <-> calcium(2+) [cytosol] + Citrate [cytosol] + H+ [cytosol]

61. Cob(I)alamin diffusion extracellular to periplasm
   Cob(I)alamin [extracellular space] <-> Cob(I)alamin [periplasm]

62. Cob(1)alamin transport via ABC system, periplasmatic, EC 3.6.3.33
   ATP [cytosol] + Cob(I)alamin [periplasm] + H2O [cytosol] -> ADP [cytosol] + Cob(I)alamin [cytosol] + H+ [cytosol] + phosphate [cytosol]

63. Cobalamin secretion, periplasmatic
   Cob(I)alamin [cytosol] -> Cob(I)alamin [periplasm]

64. Cob(II)alamin diffusion extracellular to periplasm
   Cob(II)alamin [extracellular space] <-> Cob(II)alamin [periplasm]

65. Cob(II)alamin transport via ABC system, periplasmatic
   ATP [cytosol] + Cob(II)alamin [periplasm] + H2O [cytosol] -> ADP [cytosol] + Cob(II)alamin [cytosol] + H+ [cytosol] + phosphate [cytosol]

66. cadmium transport out via ABC system, periplasmatic
   ATP [cytosol] + Cadmium [cytosol] + H2O [cytosol] -> ADP [cytosol] + Cadmium [periplasm] + H+ [cytosol] + phosphate [cytosol]

67. Cadmium diffusion extracellular to periplasm
   Cadmium [extracellular space] <-> Cadmium [periplasm]

68. L-cysteinylglycine diffusion extracellular to periplasm
   L-cysteinylglycine [extracellular space] <-> L-cysteinylglycine [periplasm]

69. L-cysteinylglycine transport via ABC system, periplasmatic
   ATP [cytosol] + L-cysteinylglycine [periplasm] + H2O [cytosol] -> ADP [cytosol] + L-cysteinylglycine [cytosol] + H+ [cytosol] + phosphate [cytosol]

70. Chloramphenicol diffusion extracellular to periplasm
   Chloramphenicol [extracellular space] <-> Chloramphenicol [periplasm]

71. Chloramphenicol transport, reversible, hypothetical reaction, periplasmatic
   Chloramphenicol [periplasm] <-> Chloramphenicol [cytosol]

72. Cholesterol uptake (extracellular), periplasmatic
   cholesterol [periplasm] -> cholesterol [cytosol]

73. Citrate diffusion extracellular to periplasm
   Citrate [extracellular space] <-> Citrate [periplasm]

74. iron (III) dicitrate transport via ABC system, periplasmatic
   ATP [cytosol] + 2 Citrate [periplasm] + Fe3+ [periplasm] + H2O [cytosol] -> ADP [cytosol] + 2 Citrate [cytosol] + Fe3+ [cytosol] + H+ [cytosol] + phosphate [cytosol]

75. Chloride diffusion extracellular to periplasm
   Chloride [extracellular space] <-> Chloride [periplasm]

76. Major Facilitator(MFS) TCDB:2.A.1.14.6, periplasmatic
   Chloride [periplasm] <-> Chloride [cytosol]

77. carbon dioxide diffusion extracellular to periplasm
   CO2 [extracellular space] <-> CO2 [periplasm]

78. CO2 Transporter via Diffusion, periplasmatic
   CO2 [periplasm] <-> CO2 [cytosol]

79. Co2+ diffusion extracellular to periplasm
   Co2+ [extracellular space] <-> Co2+ [periplasm]

80. cobalt transport in/out via permease (no H+), periplasmatic
   Co2+ [cytosol] <-> Co2+ [periplasm]

81. chromate transport out via proton antiport, periplasmatic
   chromate [cytosol] + H+ [periplasm] <-> chromate [periplasm] + H+ [cytosol]

82. chromate diffusion extracellular to periplasm
   chromate [extracellular space] <-> chromate [periplasm]

83. Cu2+ diffusion extracellular to periplasm
   Cu2+ [extracellular space] <-> Cu2+ [periplasm]

84. Copper transport via ABC system, periplasmatic
   ATP [cytosol] + Cu2+ [periplasm] + H2O [cytosol] -> ADP [cytosol] + Cu2+ [cytosol] + H+ [cytosol] + phosphate [cytosol]

85. Copper export via ATPase, periplasmatic
   ATP [cytosol] + Cu2+ [cytosol] + H2O [cytosol] -> ADP [cytosol] + Cu2+ [periplasm] + H+ [cytosol] + phosphate [cytosol]

86. L-cysteine diffusion extracellular to periplasm
   L-cysteine [extracellular space] <-> L-cysteine [periplasm]

87. L-cysteine reversible transport via proton symport, periplasmatic
   L-cysteine [periplasm] + H+ [periplasm] <-> L-cysteine [cytosol] + H+ [cytosol]

88. Clonazepam diffusion extracellular to periplasm
   Clonazepam [extracellular space] <-> Clonazepam [periplasm]

89. Clonazepam transport, reversible, hypothetical reaction, periplasmatic
   Clonazepam [periplasm] <-> Clonazepam [cytosol]

90. Gemcitabine diffusion extracellular to periplasm
   Gemcitabine [extracellular space] <-> Gemcitabine [periplasm]

91. Gemcitabine (2,2-difluorodeoxycytidine) Purine nucleoside ABC transporter, periplasmatic
   ATP [cytosol] + Gemcitabine [periplasm] + H2O [cytosol] -> ADP [cytosol] + Gemcitabine [cytosol] + H+ [cytosol] + phosphate [cytosol]

92. 2,2-Difluorodeoxyuridine export, periplasmatic
   2,2-Difluorodeoxyuridine [cytosol] -> 2,2-Difluorodeoxyuridine [periplasm]

93. 2,2-Difluorodeoxyuridine diffusion extracellular to periplasm
   2,2-Difluorodeoxyuridine [extracellular space] <-> 2,2-Difluorodeoxyuridine [periplasm]

94. 2-deoxy-D-ribose diffusion extracellular to periplasm
   2-deoxy-D-ribose [extracellular space] <-> 2-deoxy-D-ribose [periplasm]

95. Deoxyribose transport via ABC system, periplasmatic
   ATP [cytosol] + 2-deoxy-D-ribose [periplasm] + H2O [cytosol] -> ADP [cytosol] + 2-deoxy-D-ribose [cytosol] + H+ [cytosol] + phosphate [cytosol]

96. ethanol diffusion extracellular to periplasm
   Ethanol [extracellular space] <-> Ethanol [periplasm]

97. ethanol reversible transport via proton symport, periplasmatic
   Ethanol [periplasm] + H+ [periplasm] <-> Ethanol [cytosol] + H+ [cytosol]

98. Fe2+ diffusion extracellular to periplasm
   Fe2+ [extracellular space] <-> Fe2+ [periplasm]

99. iron (II) transport via ABC system, periplasmatic
   ATP [cytosol] + Fe2+ [periplasm] + H2O [cytosol] -> ADP [cytosol] + Fe2+ [cytosol] + H+ [cytosol] + phosphate [cytosol]

100. Fe3+ diffusion extracellular to periplasm
   Fe3+ [extracellular space] <-> Fe3+ [periplasm]

101. iron (III) transport via ABC system, periplasmatic, EC 3.6.3.30
   ATP [cytosol] + Fe3+ [periplasm] + H2O [cytosol] -> ADP [cytosol] + Fe3+ [cytosol] + H+ [cytosol] + phosphate [cytosol]

102. Folate diffusion extracellular to periplasm
   Folate [extracellular space] <-> Folate [periplasm]

103. FOLt, periplasmatic
   Folate [periplasm] + H+ [periplasm] <-> Folate [cytosol] + H+ [cytosol]

104. Formate diffusion extracellular to periplasm
   Formate [extracellular space] <-> Formate [periplasm]

105. formate transport via diffusion, periplasmatic
   Formate [periplasm] <-> Formate [cytosol]

106. D-Fructose diffusion extracellular to periplasm
   D-Fructose [extracellular space] <-> D-Fructose [periplasm]

107. D-fructose transport via PEP:Pyr PTS, periplasmatic
   D-Fructose [periplasm] + Phosphoenolpyruvate [cytosol] -> D-Fructose 1-phosphate [cytosol] + Pyruvate [cytosol]

108. Fumarate diffusion extracellular to periplasm
   Fumarate [extracellular space] <-> Fumarate [periplasm]

109. fumarate irreversible transport via symport, periplasmatic
   Fumarate [periplasm] + H+ [periplasm] -> Fumarate [cytosol] + H+ [cytosol]

110. galactitol diffusion extracellular to periplasm
   galactitol [extracellular space] <-> galactitol [periplasm]

111. Galactitol transport via PEP:Pyr PTS, periplasmatic
   galactitol [periplasm] + Phosphoenolpyruvate [cytosol] -> Galactitol 1-phosphate [cytosol] + Pyruvate [cytosol]

112. D-Galactose diffusion extracellular to periplasm
   D-Galactose [extracellular space] <-> D-Galactose [periplasm]

113. D-galactose transport via ABC system, periplasmatic, EC 3.6.3.17
   ATP [cytosol] + D-Galactose [periplasm] + H2O [cytosol] -> ADP [cytosol] + D-Galactose [cytosol] + H+ [cytosol] + phosphate [cytosol]

114. Galactose Transport (Uniport), periplasmatic
   D-Galactose [periplasm] <-> D-Galactose [cytosol]

115. D-Glucosamine diffusion extracellular to periplasm
   D-Glucosamine [extracellular space] <-> D-Glucosamine [periplasm]

116. D-glucosamine transport via PEP:Pyr PTS, periplasmatic
   D-Glucosamine [periplasm] + Phosphoenolpyruvate [cytosol] -> D-Glucosamine 6-phosphate [cytosol] + Pyruvate [cytosol]

117. D-glucose diffusion extracellular to periplasm
   D-glucose [extracellular space] <-> D-glucose [periplasm]

118. D-glucose transport via ABC system, periplasmatic, EC 3.6.3.17
   ATP [cytosol] + D-glucose [periplasm] + H2O [cytosol] -> ADP [cytosol] + D-glucose [cytosol] + H+ [cytosol] + phosphate [cytosol]

119. D-glucose transport via PEP:Pyr PTS, periplasmatic
   D-glucose [periplasm] + Phosphoenolpyruvate [cytosol] -> D-Glucose 6-phosphate [cytosol] + Pyruvate [cytosol]

120. L-glutamine diffusion extracellular to periplasm
   L-glutamine [extracellular space] <-> L-glutamine [periplasm]

121. L-glutamine reversible transport via proton symport, periplasmatic
   L-glutamine [periplasm] + H+ [periplasm] <-> L-glutamine [cytosol] + H+ [cytosol]

122. Glutarate diffusion extracellular to periplasm
   Glutarate [extracellular space] <-> Glutarate [periplasm]

123. Glutarate transport via proton symport, reversible, periplasmatic
   Glutarate [periplasm] + H+ [periplasm] <-> Glutarate [cytosol] + H+ [cytosol]

124. L-glutamate diffusion extracellular to periplasm
   L-glutamate [extracellular space] <-> L-glutamate [periplasm]

125. L-glutamate transport via proton symport, reversible, periplasmatic
   L-glutamate [periplasm] + H+ [periplasm] <-> L-glutamate [cytosol] + H+ [cytosol]

126. Na+/glutamate symport (reversible), periplasmatic
   L-glutamate [periplasm] + Sodium [periplasm] <-> L-glutamate [cytosol] + Sodium [cytosol]

127. Glycyl-L-asparagine diffusion extracellular to periplasm
   Glycyl-L-asparagine [extracellular space] <-> Glycyl-L-asparagine [periplasm]

128. Glycyl-L-asparagine transport via ABC system, periplasmatic
   ATP [cytosol] + Glycyl-L-asparagine [periplasm] + H2O [cytosol] -> ADP [cytosol] + Glycyl-L-asparagine [cytosol] + H+ [cytosol] + phosphate [cytosol]

129. Glycyl-L-aspartate diffusion extracellular to periplasm
   Glycyl-L-aspartate [extracellular space] <-> Glycyl-L-aspartate [periplasm]

130. Glycyl-L-aspartate transport via ABC system, periplasmatic
   ATP [cytosol] + Glycyl-L-aspartate [periplasm] + H2O [cytosol] -> ADP [cytosol] + Glycyl-L-aspartate [cytosol] + H+ [cytosol] + phosphate [cytosol]

131. glycine betaine diffusion extracellular to periplasm
   glycine betaine [extracellular space] <-> glycine betaine [periplasm]

132. Glycine betaine transport via proton symport, reversible, periplasmatic
   glycine betaine [periplasm] + H+ [periplasm] <-> glycine betaine [cytosol] + H+ [cytosol]

133. Glycerol 3-phosphate diffusion extracellular to periplasm
   Glycerol 3-phosphate [extracellular space] <-> Glycerol 3-phosphate [periplasm]

134. sn-Glycerol 3-phosphate transport via ABC system, periplasmatic, EC 3.6.3.20
   ATP [cytosol] + Glycerol 3-phosphate [periplasm] + H2O [cytosol] -> ADP [cytosol] + Glycerol 3-phosphate [cytosol] + H+ [cytosol] + phosphate [cytosol]

135. Gly-Cys diffusion extracellular to periplasm
   Gly-Cys [extracellular space] <-> Gly-Cys [periplasm]

136. Gly-Cys ABC transporter, periplasmatic
   ATP [cytosol] + Gly-Cys [periplasm] + H2O [cytosol] -> ADP [cytosol] + Gly-Cys [cytosol] + H+ [cytosol] + phosphate [cytosol]

137. Glycyl-L-glutamine diffusion extracellular to periplasm
   Glycyl-L-glutamine [extracellular space] <-> Glycyl-L-glutamine [periplasm]

138. Glycyl-L-glutamine transport via ABC system, periplasmatic
   ATP [cytosol] + Glycyl-L-glutamine [periplasm] + H2O [cytosol] -> ADP [cytosol] + Glycyl-L-glutamine [cytosol] + H+ [cytosol] + phosphate [cytosol]

139. Glycyl-L-glutamate diffusion extracellular to periplasm
   Glycyl-L-glutamate [extracellular space] <-> Glycyl-L-glutamate [periplasm]

140. Glycyl-L-glutamate transport via ABC system, periplasmatic
   ATP [cytosol] + Glycyl-L-glutamate [periplasm] + H2O [cytosol] -> ADP [cytosol] + Glycyl-L-glutamate [cytosol] + H+ [cytosol] + phosphate [cytosol]

141. Glycylleucine diffusion extracellular to periplasm
   Glycylleucine [extracellular space] <-> Glycylleucine [periplasm]

142. Transport of Glycylleucine by the Apical Pept1 Amino Acid Transporters, periplasmatic
   Glycylleucine [periplasm] + H+ [periplasm] -> Glycylleucine [cytosol] + H+ [cytosol]

Subsystem: Transport, periplasmatic